Pathway: Methane metabolism - Streptococcus anginosus C1051
KEGG pathway sang00680
Organism: Streptococcus anginosus C1051 (Prokaryotes > Bacteria > Bacilli > Streptococcus)
The steps and any description are KEGG's general ones. This genome's genes are matched to them by orthology.
Class: Metabolism > Energy metabolism

Formaldehyde assimilation, ribulose monophosphate pathway (module M00345, partly present):
(1) D-Ribulose 5-phosphate + Formaldehyde => D-arabino-Hex-3-ulose 6-phosphate. Reaction R05338. No gene is listed for this step.
(2) D-arabino-Hex-3-ulose 6-phosphate => D-Fructose 6-phosphate. Reaction R05339. No gene is listed for this step.
(3) D-Fructose 6-phosphate => D-Fructose 1,6-bisphosphate. ATP + D-Fructose 6-phosphate <=> ADP + D-Fructose 1,6-bisphosphate (R00756, EC 2.7.1.11). Catalysed by 6-phosphofructokinase 1: pfkA (SAIN_1140).
(4) D-Fructose 1,6-bisphosphate <=> D-Glyceraldehyde 3-phosphate. D-Fructose 1,6-bisphosphate <=> Glycerone phosphate + D-Glyceraldehyde 3-phosphate (R01068, EC 4.1.2.13). Catalysed by fructose-bisphosphate aldolase, class II: fba (SAIN_0315).

Further reactions:
Glycine => L-Serine. 5,10-Methylenetetrahydrofolate + Glycine + H2O <=> Tetrahydrofolate + L-Serine (R00945, EC 2.1.2.1). Catalysed by glycine hydroxymethyltransferase: glyA (SAIN_0937).
2-Phospho-D-glycerate <=> Phosphoenolpyruvate. 2-Phospho-D-glycerate <=> Phosphoenolpyruvate + H2O (R00658, EC 4.2.1.11). Catalysed by enolase 1/2/3: eno (SAIN_0997).
Phosphoenolpyruvate => Oxaloacetate. Orthophosphate + Oxaloacetate <=> H2O + Phosphoenolpyruvate + CO2 (R00345, EC 4.1.1.31). Catalysed by phosphoenolpyruvate carboxylase: ppc (SAIN_1211).
Acetate <=> Acetyl phosphate. ATP + Acetate <=> ADP + Acetyl phosphate (R00315, EC 2.7.2.1). Catalysed by acetate kinase: ackA (SAIN_0200).
Acetyl phosphate <=> Acetyl-CoA. Acetyl-CoA + Orthophosphate <=> CoA + Acetyl phosphate (R00230, EC 2.3.1.8). Catalysed by phosphate acetyltransferase: pta (SAIN_1103).
D-Fructose 1,6-bisphosphate => D-Fructose 6-phosphate. D-Fructose 1,6-bisphosphate + H2O <=> D-Fructose 6-phosphate + Orthophosphate (R00762, EC 3.1.3.11). Catalysed by fructose-1,6-bisphosphatase III: SAIN_0742.
O-Phospho-L-serine => L-Serine. O-Phospho-L-serine + H2O <=> L-Serine + Orthophosphate (R00582, EC 3.1.3.3). Catalysed by phosphoserine phosphatase: serB (SAIN_0714).
L-Serine => 5,10-Methylenetetrahydromethanopterin. L-Serine + 5,6,7,8-Tetrahydromethanopterin <=> 5,10-Methylenetetrahydromethanopterin + Glycine + H2O (R09099, EC 2.1.2.1). Catalysed by glycine hydroxymethyltransferase: glyA.
2-Phospho-D-glycerate <=> 3-Phospho-D-glycerate (R01518, EC 5.4.2.11). Catalysed by 2,3-bisphosphoglycerate-dependent phosphoglycerate mutase: gpmA (SAIN_1292), gpm (SAIN_1711); 2,3-bisphosphoglycerate-dependent phosphoglycerate mutase: SAIN_1149.
